glycogen degradation II in Ectocarpus
Subsystem of phaeogem Ectocarpus sp3 FEMALE, a genome-scale metabolic model of Ectocarpus. It holds 5 reactions and 18 genes.

1. hexokinase
   D-glucopyranose + ATP -> D-glucopyranose 6-phosphate + ADP + H+  (cytosol)
   Genes: (Ecto_sp3_F_contig12019_1642_1) or (Ecto_sp3_F_contig3909_10622_1) or (Ecto_sp3_F_contig1929_5629_1) or (Ecto_sp3_F_contig8340_16537_1) or (Ecto_sp3_F_contig7681_15841_1)

2. alpha-D-Glucose 1-phosphate 1,6-phosphomutase
   α-D-glucopyranose 1-phosphate <-> D-glucopyranose 6-phosphate  (cytosol)
   Genes: (Ecto_sp3_F_contig17384_4783_1 and Ecto_sp3_F_contig20458_6094_1) or (Ecto_sp3_F_contig288_8546_1) or (Ecto_sp3_F_contig47286_12038_1) or (Ecto_sp3_F_contig5285_12921_1) or (Ecto_sp3_F_contig20458_6094_1) or (Ecto_sp3_F_contig5260_12884_1) or (Ecto_sp3_F_contig51774_12765_1) or (Ecto_sp3_F_contig1_7_1) or (Ecto_sp3_F_contig17384_4783_1) or (Ecto_sp3_F_contig288_8546_1 and Ecto_sp3_F_contig51656_12749_1 and Ecto_sp3_F_contig47286_12038_1)

3. glycogen phosphorylase
   a glycogen + phosphate -> an α-limit dextrin + α-D-glucopyranose 1-phosphate  (cytosol)
   Genes: (Ecto_sp3_F_contig368_10227_1) or (Ecto_sp3_F_contig6120_14124_1)

4. RXN-19947
   an α-limit dextrin -> a debranched α-limit dextrin  (cytosol)
   Genes: Ecto_sp3_F_contig3506_9904_1 and Ecto_sp3_F_contig6960_15054_1

5. maltodextrin phosphorylase
   a debranched α-limit dextrin + phosphate -> α-D-glucopyranose 1-phosphate  (cytosol)
   Genes: (Ecto_sp3_F_contig368_10227_1) or (Ecto_sp3_F_contig6120_14124_1)

Genes: Ecto_sp3_F_contig12019_1642_1, Ecto_sp3_F_contig3909_10622_1, Ecto_sp3_F_contig1929_5629_1, Ecto_sp3_F_contig8340_16537_1, Ecto_sp3_F_contig7681_15841_1, Ecto_sp3_F_contig368_10227_1, Ecto_sp3_F_contig6120_14124_1, Ecto_sp3_F_contig17384_4783_1, Ecto_sp3_F_contig20458_6094_1, Ecto_sp3_F_contig288_8546_1, Ecto_sp3_F_contig47286_12038_1, Ecto_sp3_F_contig5285_12921_1, Ecto_sp3_F_contig5260_12884_1, Ecto_sp3_F_contig51774_12765_1, Ecto_sp3_F_contig1_7_1, Ecto_sp3_F_contig51656_12749_1, Ecto_sp3_F_contig3506_9904_1, Ecto_sp3_F_contig6960_15054_1